iSB1139_COBRA (jccvila/Estrelaetal2021_FunctionalAttractors): genome-scale metabolic model of an organism or community that the file does not name
File iSB1139_COBRA.xml in the GitHub repository jccvila/Estrelaetal2021_FunctionalAttractors.

The model has 1191 reactions, 1015 metabolites and 1139 genes. Metabolites by compartment: cytoplasm 907, extracellular 108.

Subsystems (reactions, genes):
- Transport: 126, 279
- Uptake: 103, 0
- Excretion: 74, 0
- Fatty Acid Biosynthesis: 62, 21
- Other: 60, 101
- Purine Metabolism: 53, 36
- Glycerophospholipid Metabolism: 44, 11
- Fatty Acid Metabolism: 39, 23
- Porphyrin and Chlorophyll Metabolism: 35, 35
- Valine, leucine and isoleucine degradation: 35, 41
- Pyrimidine Metabolism: 29, 26
- LPS: 27, 23
- Glycine, Serine and threonine metabolism: 26, 50
- Glycolysis: 25, 29
- Phenylalanine Tyrosine Tryptophan Biosynthesis: 25, 36
- Alternate Carbon Metabolism: 24, 26
- Arginine and Proline Metabolism: 24, 35
- Glutamate Metabolism: 20, 35
- Methionine Metabolism: 18, 13
- TCA Cycle: 18, 23
- Histidine Metabolism: 16, 20
- Nicotinate and Nicotinamide: 16, 27
- Pantothenate and CoA Biosynthesis: 16, 20
- Urea cycle/amino group metabolism: 16, 26
- Folate Biosynthesis: 15, 21
- Steroid biosynthesis: 15, 9
- Gluconeogenesis: 14, 22
- Lysine Biosynthesis: 13, 20
- Sulfur Metabolism: 12, 15
- Ubiquinone Biosynthesis: 12, 10
- Vitamin B6 Metabolism: 12, 8
- Alginate Biosynthesis: 10, 15
- Alanine and Aspartate Metabolism: 10, 11
- B-Ketoadipate pathway: 9, 13
- Cell Envelope: 9, 7
- Oxidative Phosphorylation: 9, 44
- Riboflavin Metabolism: 9, 8
- Allantoin Degradation: 8, 5
- Homogentisate Pathway: 8, 9
- 4-hydroxyphenylacetate Degradation: 7, 8
- One Carbon pool by folate: 7, 11
- Pentose Phosphate Pathway: 7, 9
- Peptidoglycan Biosynthesis: 7, 8
- Nitrogen Metabolism: 6, 6
- Thiamine Metabolism: 6, 7
- Aminosugar Metabolism: 5, 4
- Biotin Biosynthesis: 5, 4
- Lysine Metabolism: 5, 4
- Propanoate Metabolism: 5, 6
- Glycolate metabolism: 4, 4
- Ketogluconate Metabolism: 4, 5
- 4-hydroxymandelate Degradation: 3, 2
- Cysteine Metabolism: 3, 7
- Galactonate Degradation: 3, 3
- Indoleacetate Biosynthesis: 3, 4
- Pyruvate Met: 3, 3
- Gallic acid Metabolism: 2, 3
- Growth: 2, 0
- Synthesis and degradation of Ketones Bodies: 2, 4
- Fructose Metabolism: 1, 1
- Glutamate metabolism: 1, 1
- Methane Metabolism: 1, 1
- Nicotinic acid pathway: 1, 1
- Purine metabolism: 1, 1
- Toluene Pathway: 1, 1

Biomass reaction Biomass equation: 0.05 5-methyl-THF + 5e-05 acetyl-CoA + 0.001 AMP + 0.171 ATP + 0.0005 cardiolipin (tetradodecanoyl, n-C12:0) + 0.0005 cardiolipin (tetrahexadecanoyl, n-C16:0) + 0.0005 cardiolipin (tetrahexadec-9-enoyl, n-C16:1) + 0.0005 cardiolipin (tetraoctadecanoyl, n-C18:0) + 0.0005 cardiolipin (tetraoctadec-11-enoyl, n-C18:1) + 6e-06 coenzyme A + 0.0005 cyclopropane phosphatidylethanolamine (dihexadec-9,10-cyclo-anoyl, n-C16:0 cyclo) + 0.0005 cyclopropane phosphatidylethanolamine (dioctadec-11,12-cyclo-anoyl, n-C18:0 cyclo) + 0.0005 cyclopropane phosphatidylglycerol (dihexadec-9,10-cyclo-anoyl, n-C16:0 cyclo) + 0.0005 cyclopropane phosphatidylglycerol (dioctadec-11,12-cyclo-anoyl, n-C18:0 cyclo) + 0.126 CTP + 0.0247 dATP + 0.0254 dCTP + 0.0254 dGTP + 0.0247 dTTP + 1e-05 FAD + 0.582 glycine + 0.203 GTP + 0.0005 heme o + 0.488 L-alanine + 0.281 L-arginine + 0.229 L-asparagine + 0.229 L-aspartate + 0.087 L-cysteine + 0.25 L-glutamate + 0.25 L-glutamine + 0.09 L-histidine + 0.276 L-isoleucine + 0.428 L-leucine + 0.326 L-lysine + 0.146 L-methionine + 0.176 L-phenylalanine + 0.21 L-proline + 0.18759 L-serine + 0.241 L-threonine + 0.054 L-tryptophan + 0.131 L-tyrosine + 0.402 L-valine + 0.00215 NAD+ + 5e-05 NADH + 0.00013 NADP+ + 0.0004 NADPH + 0.0005 phosphatidylethanolamine (didodecanoyl, n-C12:0) + 0.0005 phosphatidylethanolamine (dihexadecanoyl, n-C16:0) + 0.0005 phosphatidylethanolamine (dihexadec-9enoyl, n-C16:1) + 0.0005 phosphatidylethanolamine (dioctadecanoyl, n-C18:0) + 0.0005 phosphatidylethanolamine (dioctadec-11-enoyl, n-C18:1) + 0.028 Peptidoglycan subunit of P.putida KT2440 + 0.0005 Phosphatidylglycerol (didodecanoyl, n-C12:0) + 0.0005 Phosphatidylglycerol (dihexadecanoyl, n-C16:0) + 0.0005 Phosphatidylglycerol (dioctadecanoyl, n-C18:0) + 0.032027 putrescine + 0.0005 siroheme + 3e-06 succinyl-CoA + 0.003 UDP-D-glucose + 0.136 UTP => BIOMASS + 0.7302 diphosphate + 45.5604 H+